A KEGG organism pathway
Organism: Rhodococcus sp. DMU1 (Prokaryotes > Bacteria > Actinomycetota > Rhodococcus)
Derived from the reference map by orthology, which does not show that the pathway is active here.
Only part of this genome's gene assignments is listed here.

[Reaction sequence 1]
Step 1: Octanoyl-[acp] => [Lipoyl-carrier protein E2]-N6-octanoyl-L-lysine. Octanoyl-[acp] + Lipoyl-carrier protein E2 <=> [Lipoyl-carrier protein E2]-N6-octanoyl-L-lysine + Acyl-carrier protein (R12427, EC 2.3.1.181). Catalysed by lipoyl(octanoyl) transferase: lipB (HFP48_16185).
Step 2: [Lipoyl-carrier protein E2]-N6-octanoyl-L-lysine => Enzyme N6-(dihydrolipoyl)lysine. [Lipoyl-carrier protein E2]-N6-octanoyl-L-lysine + [Fe-S] cluster scaffold protein carrying a [4Fe-4S]2+ cluster + 2 S-Adenosyl-L-methionine + 2 Reduced [2Fe-2S] ferredoxin + 8 H+ <=> Enzyme N6-(dihydrolipoyl)lysine + [Fe-S] cluster scaffold protein + 2 Hydrogen sulfide + 4 Fe2+ + 2 L-Methionine + 2 5'-Deoxyadenosine + 2 Oxidized [2Fe-2S] ferredoxin (R12423, EC 2.8.1.8). Catalysed by lipoyl synthase: lipA (HFP48_16190), lipA (HFP48_22835).
Step 3: From the substrate of step 1: Octanoyl-[acp] => [Glycine cleavage system H]-N6-octanoyl-L-lysine. Octanoyl-[acp] + Glycine cleavage system H <=> [Glycine cleavage system H]-N6-octanoyl-L-lysine + Acyl-carrier protein (R12428, EC 2.3.1.181). Catalysed by lipoyl(octanoyl) transferase: lipB.
Step 4: [Glycine cleavage system H]-N6-octanoyl-L-lysine => Dihydrolipoylprotein. [Glycine cleavage system H]-N6-octanoyl-L-lysine + [Fe-S] cluster scaffold protein carrying a [4Fe-4S]2+ cluster + 2 S-Adenosyl-L-methionine + 2 Reduced [2Fe-2S] ferredoxin + 8 H+ <=> Dihydrolipoylprotein + [Fe-S] cluster scaffold protein + 2 Hydrogen sulfide + 4 Fe2+ + 2 L-Methionine + 2 5'-Deoxyadenosine + 2 Oxidized [2Fe-2S] ferredoxin (R12424, EC 2.8.1.8). Catalysed by lipoyl synthase: lipA.

[Reaction sequence 2 (genes listed for only part of it)]
Step 1: L-Glutamyl-tRNA(Glu) => (S)-4-Amino-5-oxopentanoate. Reaction R04109.
Step 2: (S)-4-Amino-5-oxopentanoate => 5-Aminolevulinate. Reaction R02272.
Step 3: 5-Aminolevulinate => Porphobilinogen. 2 5-Aminolevulinate <=> Porphobilinogen + 2 H2O (R00036, EC 4.2.1.24). Catalysed by porphobilinogen synthase: hemB (HFP48_19835).
Step 4: Porphobilinogen => Hydroxymethylbilane. 4 Porphobilinogen + H2O <=> Hydroxymethylbilane + 4 Ammonia (R00084, EC 2.5.1.61). Catalysed by hydroxymethylbilane synthase: hemC (HFP48_19845).
Step 5: Hydroxymethylbilane => Uroporphyrinogen III. Reaction R03165.
Step 6: Uroporphyrinogen III => Precorrin 2. 2 S-Adenosyl-L-methionine + Uroporphyrinogen III <=> 2 S-Adenosyl-L-homocysteine + Precorrin 2 (R03194, EC 2.1.1.107). Catalysed by uroporphyrin-III C-methyltransferase / precorrin-2 dehydrogenase / sirohydrochlorin ferrochelatase: cobA (HFP48_12145).
Step 7: Precorrin 2 => Sirohydrochlorin. Precorrin 2 + NAD+ <=> Sirohydrochlorin + NADH + H+ (R03947, EC 1.3.1.76). Catalysed by uroporphyrin-III C-methyltransferase / precorrin-2 dehydrogenase / sirohydrochlorin ferrochelatase: cobA.
Step 8: Sirohydrochlorin => Siroheme. Siroheme + 2 H+ <=> Fe2+ + Sirohydrochlorin (R02864, EC 4.99.1.4). Catalysed by uroporphyrin-III C-methyltransferase / precorrin-2 dehydrogenase / sirohydrochlorin ferrochelatase: cobA.

[Further reactions]
- Cobalt-sirohydrochlorin => Cobalt-factor III. Cobalt-sirohydrochlorin + S-Adenosyl-L-methionine <=> Cobalt-factor III + S-Adenosyl-L-homocysteine (R05808, EC 2.1.1.151). Catalysed by precorrin-2 C20-methyltransferase / precorrin-3B C17-methyltransferase: HFP48_20995.
- Cobalt-dihydro-precorrin 6 => Cobalt-precorrin 7. Cobalt-dihydro-precorrin 6 + S-Adenosyl-L-methionine <=> Cobalt-precorrin 7 + S-Adenosyl-L-homocysteine + CO2 (R07774, EC 2.1.1.196). Catalysed by precorrin-6B C5,15-methyltransferase / cobalt-precorrin-6B C5,C15-methyltransferase: cbiE (HFP48_21005).
- Cobalt-precorrin 7 => Cobalt-precorrin 8. Cobalt-precorrin 7 + S-Adenosyl-L-methionine <=> Cobalt-precorrin 8 + S-Adenosyl-L-homocysteine (R07775, EC 2.1.1.289). Catalysed by precorrin-6B C5,15-methyltransferase / cobalt-precorrin-6B C5,C15-methyltransferase: cbiE.
- Precorrin 2 => Precorrin 3A. S-Adenosyl-L-methionine + Precorrin 2 <=> S-Adenosyl-L-homocysteine + Precorrin 3A + H+ (R03948, EC 2.1.1.130). Catalysed by precorrin-2 C20-methyltransferase / precorrin-3B C17-methyltransferase: HFP48_20995.
- Precorrin 3B => Precorrin 4. S-Adenosyl-L-methionine + Precorrin 3B <=> S-Adenosyl-L-homocysteine + Precorrin 4 (R05180, EC 2.1.1.131). Catalysed by precorrin-2 C20-methyltransferase / precorrin-3B C17-methyltransferase: HFP48_20995.
- Precorrin 6Y => Precorrin 8X. 2 S-Adenosyl-L-methionine + Precorrin 6Y <=> 2 S-Adenosyl-L-homocysteine + Precorrin 8X + CO2 (R05149, EC 2.1.1.132). Catalysed by precorrin-6B C5,15-methyltransferase / cobalt-precorrin-6B C5,C15-methyltransferase: cbiE.
- Uroporphyrinogen III => Coproporphyrinogen III. Uroporphyrinogen III <=> Coproporphyrinogen III + 4 CO2 (R03197, EC 4.1.1.37). Catalysed by uroporphyrinogen decarboxylase: hemE (HFP48_12890).
- 2,5-Diamino-6-(5-phospho-D-ribosylamino)pyrimidin-4(3H)-one => 5-Amino-6-(5'-phosphoribosylamino)uracil. 2,5-Diamino-6-(5-phospho-D-ribosylamino)pyrimidin-4(3H)-one + H2O <=> 5-Amino-6-(5'-phosphoribosylamino)uracil + Ammonia (R03459, EC 3.5.4.26). Catalysed by diaminohydroxyphosphoribosylaminopyrimidine deaminase / 5-amino-6-(5-phosphoribosylamino)uracil reductase: ribD (HFP48_13610).
- 5-Amino-6-(5'-phosphoribosylamino)uracil => 5-Amino-6-(5'-phospho-D-ribitylamino)uracil. 5-Amino-6-(5'-phospho-D-ribitylamino)uracil + NADP+ <=> 5-Amino-6-(5'-phosphoribosylamino)uracil + NADPH + H+ (R03458, EC 1.1.1.193). Catalysed by diaminohydroxyphosphoribosylaminopyrimidine deaminase / 5-amino-6-(5-phosphoribosylamino)uracil reductase: ribD.
- 1-Deoxy-D-xylulose 5-phosphate + Iminoglycine + Thiocarboxy-[sulfur-carrier protein] => 2-[(2R,5Z)-2-Carboxy-4-methylthiazol-5(2H)-ylidene]ethyl phosphate. 1-Deoxy-D-xylulose 5-phosphate + Iminoglycine + Thiocarboxy-[sulfur-carrier protein] <=> 2-[(2R,5Z)-2-Carboxy-4-methylthiazol-5(2H)-ylidene]ethyl phosphate + Sulfur-carrier protein + 2 H2O (R10247, EC 2.8.1.10). Catalysed by thiazole synthase: thiG (HFP48_20690).
- Aminoimidazole ribotide => 4-Amino-2-methyl-5-(phosphooxymethyl)pyrimidine. Aminoimidazole ribotide + S-Adenosyl-L-methionine <=> 4-Amino-2-methyl-5-(phosphooxymethyl)pyrimidine + 5'-Deoxyadenosine + L-Methionine + Formate + CO (R03472, EC 4.1.99.17). Catalysed by phosphomethylpyrimidine synthase: thiC (HFP48_20645).
- Cob(II)yrinate a,c diamide => Adenosyl cobyrinate a,c diamide. 2 ATP + 2 Cob(II)yrinate a,c diamide + [Reduced NADPH---hemoprotein reductase] <=> 2 Triphosphate + 2 Adenosyl cobyrinate a,c diamide + [Oxidized NADPH---hemoprotein reductase] (R12184, EC 2.5.1.17). Catalysed by cob(I)alamin adenosyltransferase: cobO (HFP48_21015).
- Dimethylbenzimidazole => N1-(5-Phospho-alpha-D-ribosyl)-5,6-dimethylbenzimidazole. Nicotinate D-ribonucleotide + Dimethylbenzimidazole <=> Nicotinate + N1-(5-Phospho-alpha-D-ribosyl)-5,6-dimethylbenzimidazole + H+ (R04148, EC 2.4.2.21). Catalysed by nicotinate-nucleotide--dimethylbenzimidazole phosphoribosyltransferase: cobT (HFP48_16150).
- Deamino-NAD+ => NAD+. ATP + Deamino-NAD+ + Ammonia <=> AMP + Diphosphate + NAD+ (R00189, EC 6.3.1.5). Catalysed by NAD+ synthase: nadE (HFP48_17180).
- Glycine => Iminoglycine. Glycine + Oxygen <=> Iminoglycine + Hydrogen peroxide (R07463, EC 1.4.3.19). Catalysed by glycine oxidase: thiO (HFP48_20700).
- D-Fructose 6-phosphate => D-Mannose 6-phosphate. D-Mannose 6-phosphate <=> D-Fructose 6-phosphate (R00772, EC 5.3.1.8). Catalysed by mannose-6-phosphate isomerase: manA (HFP48_21585).
- 7,8-Dihydroneopterin => 6-(Hydroxymethyl)-7,8-dihydropterin. 7,8-Dihydroneopterin <=> Glycolaldehyde + 6-(Hydroxymethyl)-7,8-dihydropterin (R03504, EC 4.1.2.25). Catalysed by 7,8-dihydroneopterin aldolase/epimerase/oxygenase: folB (HFP48_03560).
- 6-(Hydroxymethyl)-7,8-dihydropterin => Dihydropteroate. 6-(Hydroxymethyl)-7,8-dihydropterin + 4-Aminobenzoate <=> Dihydropteroate + H2O (R03066, EC 2.5.1.15). Catalysed by dihydropteroate synthase: folP (HFP48_03555).
- 6-Hydroxymethyl-7,8-dihydropterin diphosphate => Dihydropteroate. 6-Hydroxymethyl-7,8-dihydropterin diphosphate + 4-Aminobenzoate <=> Diphosphate + Dihydropteroate (R03067, EC 2.5.1.15). Catalysed by dihydropteroate synthase: folP.
- Pyridoxine phosphate => Pyridoxal phosphate. Pyridoxine phosphate + Oxygen <=> Hydrogen peroxide + Pyridoxal phosphate (R00278, EC 1.4.3.5). Catalysed by pyridoxamine 5'-phosphate oxidase: pdxH (HFP48_06910).
- 3-Methyl-2-oxobutanoic acid => 2-Dehydropantoate. 5,10-Methylenetetrahydrofolate + 3-Methyl-2-oxobutanoic acid + H2O <=> Tetrahydrofolate + 2-Dehydropantoate (R01226, EC 2.1.2.11). Catalysed by 3-methyl-2-oxobutanoate hydroxymethyltransferase: panB (HFP48_16270).
- Pantetheine 4'-phosphate => Dephospho-CoA. ATP + Pantetheine 4'-phosphate <=> Diphosphate + Dephospho-CoA (R03035, EC 2.7.7.3). Catalysed by pantetheine-phosphate adenylyltransferase: coaD (HFP48_11765).
- L-Glutamine => Carbamoyl phosphate. 2 ATP + L-Glutamine + HCO3- + H2O <=> 2 ADP + Orthophosphate + L-Glutamate + Carbamoyl phosphate (R00575, EC 6.3.5.5). Catalysed by carbamoyl-phosphate synthase large subunit: carB (HFP48_13535); carbamoyl-phosphate synthase small subunit: carA (HFP48_13530).
- Orotidine 5'-phosphate => UMP. Orotidine 5'-phosphate <=> UMP + CO2 (R00965, EC 4.1.1.23). Catalysed by orotidine-5'-phosphate decarboxylase: pyrF (HFP48_13540).
- 7,8-Diaminononanoate => Dethiobiotin. ATP + 7,8-Diaminononanoate + CO2 <=> ADP + Orthophosphate + Dethiobiotin (R03182, EC 6.3.3.3). Catalysed by dethiobiotin synthetase: bioD (HFP48_15610).
- Dethiobiotin => Biotin. Dethiobiotin + Sulfur donor + 2 S-Adenosyl-L-methionine + 2 e- + 2 H+ <=> Biotin + 2 L-Methionine + 2 5'-Deoxyadenosine (R01078, EC 2.8.1.6). Catalysed by biotin synthase: bioB (HFP48_15555).
- Iminoaspartate => Quinolinate. Quinolinate + 2 H2O + Orthophosphate <=> Iminoaspartate + Glycerone phosphate (R04292, EC 2.5.1.72). Catalysed by quinolinate synthase: nadA (HFP48_15530).
- GTP => (8S)-3',8-Cyclo-7,8-dihydroguanosine 5'-triphosphate. GTP + S-Adenosyl-L-methionine + Reduced acceptor <=> (8S)-3',8-Cyclo-7,8-dihydroguanosine 5'-triphosphate + 5'-Deoxyadenosine + L-Methionine + Acceptor (R09394, EC 4.1.99.22). Catalysed by GTP 3',8-cyclase: moaA (HFP48_17190).
- 8-Amino-7-(carboxyamino)nonanoate => Dethiobiotin. 8-Amino-7-(carboxyamino)nonanoate + ATP <=> Dethiobiotin + ADP + Orthophosphate (R12934, EC 6.3.3.3). Catalysed by dethiobiotin synthetase: bioD.
- ADP => ATP. ATP + NDP <=> ADP + Nucleoside triphosphate (R00331, EC 2.7.4.6). Catalysed by nucleoside-diphosphate kinase: ndk (HFP48_11650).
- UDP <=> UTP. ATP + UDP <=> ADP + UTP (R00156, EC 2.7.4.6). Catalysed by nucleoside-diphosphate kinase: ndk.
- CTP <=> CDP. ATP + CDP <=> ADP + CTP (R00570, EC 2.7.4.6). Catalysed by nucleoside-diphosphate kinase: ndk.
- Tetrahydrofolate => 5,10-Methylenetetrahydrofolate. 5,10-Methylenetetrahydrofolate + Glycine + H2O <=> Tetrahydrofolate + L-Serine (R00945, EC 2.1.2.1). Catalysed by glycine hydroxymethyltransferase: HFP48_08440.
- L-Glutamate => gamma-L-Glutamyl-L-cysteine. ATP + L-Glutamate + L-Cysteine <=> ADP + Orthophosphate + gamma-L-Glutamyl-L-cysteine (R00894, EC 6.3.2.2). Catalysed by glutamate---cysteine ligase: egtA (HFP48_08025).
- D-Ribose 5-phosphate + D-Glyceraldehyde 3-phosphate + L-Glutamine => Pyridoxal phosphate. D-Ribose 5-phosphate + D-Glyceraldehyde 3-phosphate + L-Glutamine <=> Pyridoxal phosphate + L-Glutamate + 3 H2O + Orthophosphate (R10089, EC 4.3.3.6). Catalysed by pyridoxal 5'-phosphate synthase pdxS subunit: pdxS (HFP48_13020); pyridoxal 5'-phosphate synthase pdxT subunit: pdxT (HFP48_13030).
- Chorismate => 4-Amino-4-deoxychorismate. Chorismate + L-Glutamine <=> 4-Amino-4-deoxychorismate + L-Glutamate (R01716, EC 2.6.1.85). Catalysed by para-aminobenzoate synthetase: pabB (HFP48_14430).
- GTP => 7,8-Dihydroneopterin 3'-triphosphate. GTP + H2O <=> 7,8-Dihydroneopterin 3'-triphosphate + Formate (R00424, EC 3.5.4.16). Catalysed by GTP cyclohydrolase IA: folE (HFP48_03550), folE (HFP48_24195), folE (HFP48_29695).
- NAD+ => NADP+. ATP + NAD+ <=> ADP + NADP+ (R00104, EC 2.7.1.23). Catalysed by NAD+ kinase: HFP48_14745.
- 5-(2-Hydroxyethyl)-4-methylthiazole => 4-Methyl-5-(2-phosphooxyethyl)thiazole. ATP + 5-(2-Hydroxyethyl)-4-methylthiazole <=> ADP + 4-Methyl-5-(2-phosphooxyethyl)thiazole (R04448, EC 2.7.1.50). Catalysed by hydroxyethylthiazole kinase: thiM (HFP48_16250).
- Enzyme N6-(dihydrolipoyl)lysine <=> Enzyme N6-(lipoyl)lysine. Enzyme N6-(dihydrolipoyl)lysine + NAD+ <=> Enzyme N6-(lipoyl)lysine + NADH + H+ (R07618, EC 1.8.1.4). Catalysed by dihydrolipoyl dehydrogenase: lpdA (HFP48_20425), lpdA (HFP48_22840).
- Pyridoxal <=> Pyridoxal phosphate. ATP + Pyridoxal <=> ADP + Pyridoxal phosphate (R00174, EC 2.7.1.35). Catalysed by pyridoxine kinase: thiD (HFP48_23605).
- Cob(I)alamin => Cobamide coenzyme. ATP + Cob(I)alamin <=> Triphosphate + Cobamide coenzyme (R01492, EC 2.5.1.17). Catalysed by cob(I)alamin adenosyltransferase: cobO.
- Pyridoxine <=> Pyridoxine phosphate. ATP + Pyridoxine <=> ADP + Pyridoxine phosphate (R01909, EC 2.7.1.35). Catalysed by pyridoxine kinase: thiD.
- Reduced FMN => Dimethylbenzimidazole. Reduced FMN + Oxygen <=> Dimethylbenzimidazole + D-Erythrose 4-phosphate + H2O (R09083, EC 1.13.11.79). Catalysed by 5,6-dimethylbenzimidazole synthase: bluB (HFP48_05770).

[Other genes on the map]
- folK (HFP48_03565): 2-amino-4-hydroxy-6-hydroxymethyldihydropteridine diphosphokinase [K00950; EC 2.7.6.3]

The pathway described above: Biosynthesis of cofactors - Rhodococcus sp. DMU1
KEGG pathway rhdm01240
Class: Pathway map

[Modules complete in this genome]
- Adenine ribonucleotide biosynthesis, IMP => ADP,ATP (M00049)
- Coenzyme A biosynthesis, pantothenate => CoA (M00120)
- Cobalamin biosynthesis, cobyrinate a,c-diamide => cobalamin (M00122)
- Biotin biosynthesis, pimeloyl-ACP/CoA => biotin (M00123)
- Lipoic acid biosynthesis, plants and bacteria, octanoyl-ACP => dihydrolipoyl-E2/H (M00881)
- Pyridoxal phosphate biosynthesis, R5P + glyceraldehyde-3P + glutamine => pyridoxal-P (M00916)
